# Tyrosine metabolism - Oceanimonas sp. AH20CE76
KEGG pathway ocj00350
Organism: Oceanimonas sp. AH20CE76 (Prokaryotes > Bacteria > other Gammaproteobacteria > Oceanimonas)
Genes are placed on KEGG's reference pathway by orthology. The organism may not use every step.
Only part of this genome's gene assignments is listed here.
Class: Metabolism > Amino acid metabolism

## Reactions
  L-Tyrosine <=> 3-(4-Hydroxyphenyl)pyruvate. L-Tyrosine + 2-Oxoglutarate <=> 3-(4-Hydroxyphenyl)pyruvate + L-Glutamate (R00734, EC 2.6.1.9). Catalysed by histidinol-phosphate aminotransferase: hisC (N2M06_06690), hisC (N2M06_08065).
  4-Maleylacetoacetate <=> 4-Fumarylacetoacetate (R03181, EC 5.2.1.2). Catalysed by maleylacetoacetate isomerase: maiA (N2M06_09285).
  3,4-Dihydroxyphenylethyleneglycol <=> 3,4-Dihydroxymandelaldehyde. 3,4-Dihydroxyphenylethyleneglycol + NAD+ <=> 3,4-Dihydroxymandelaldehyde + NADH + H+ (R04880, EC 1.1.1.1). Catalysed by S-(hydroxymethyl)glutathione dehydrogenase / alcohol dehydrogenase: N2M06_03735.
